One subsystem of Pantoea.dispersa_10_model (LanCong07/maize), a genome-scale metabolic model of Pantoea dispersa: 44 reactions and 3 genes.
The model file names no subsystems; reactions are grouped by the subsystem or pathway that their identifiers have in BiGG, VMH, KEGG or MetaCyc, so a group may be only a fragment of its pathway.

1. Acyl-CoA dehydrogenase (butanoyl-CoA), EC 1.3.3.6, 1.3.8.1, 1.3.8.7, 1.3.99.-, 1.3.99.3
   Butanoyl-CoA + FAD => Crotonoyl-CoA + FADH2  (cytosol)
   Genes: bin2_SPAdes_re_assembly_contigs_fa_36
   Rhea 24004, 24005; KEGG R01175; MetaNetX MNXR95302

2. 3-hydroxyacyl-CoA dehydratase (3-hydroxybutanoyl-CoA), EC 4.2.1.150, 4.2.1.17, 4.2.1.55
   (S)-3-Hydroxybutanoyl-CoA <=> Crotonoyl-CoA + H2O  (cytosol)
   Genes: bin2_SPAdes_re_assembly_contigs_fa_53
   Rhea 26558, 26559; KEGG R03026; MetaNetX MNXR97883

3. Acyl-CoA dehydrogenase (tetradecanoyl-CoA), EC 1.3.3.6, 1.3.8.7, 1.3.8.8, 1.3.8.9, 1.3.99.-, 1.3.99.3
   FAD + Tetradecanoyl-CoA (n-C14:0CoA) <=> FADH2 + Trans-Tetradec-2-enoyl-CoA  (cytosol)
   Genes: bin2_SPAdes_re_assembly_contigs_fa_36
   Rhea 28358, 28359; KEGG R03990; MetaNetX MNXR95300

4. 3-cis-2-trans-enoyl-CoA isomerase, EC 5.3.3.8
   Tetradecenoyl-CoA (n-C14:1CoA) <=> Trans-Tetradec-2-enoyl-CoA  (cytosol)
   Genes: bin2_SPAdes_re_assembly_contigs_fa_53
   MetaNetX MNXR96940

5. 3-hydroxyacyl-CoA dehydratase (3-hydroxytetradecanoyl-CoA), EC 4.2.1.17, 4.2.1.74
   (S)-3-Hydroxytetradecanoyl-CoA <=> H2O + Trans-Tetradec-2-enoyl-CoA  (cytosol)
   Genes: bin2_SPAdes_re_assembly_contigs_fa_53
   Rhea 31171, 31172; KEGG R04740; MetaNetX MNXR97891

6. Acyl-CoA dehydrogenase (octadecanoyl-CoA)
   FAD + Stearoyl-CoA (n-C18:0CoA) <=> FADH2 + Trans-Octadec-2-enoyl-CoA  (cytosol)
   Genes: bin2_SPAdes_re_assembly_contigs_fa_36
   Rhea 40843, 40844; MetaNetX MNXR95317

7. 3-cis-2-trans-enoyl-CoA isomerase, EC 5.3.3.8
   Octadecenoyl-CoA (n-C18:1CoA) <=> Trans-Octadec-2-enoyl-CoA  (cytosol)
   Genes: bin2_SPAdes_re_assembly_contigs_fa_53
   MetaNetX MNXR96942

8. 3-hydroxyacyl-CoA dehydratase (3-hydroxyoctadecanoyl-CoA), EC 4.2.1.134, 4.2.1.17
   (S)-3-Hydroxyoctadecanoyl-CoA <=> H2O + Trans-Octadec-2-enoyl-CoA  (cytosol)
   Genes: bin2_SPAdes_re_assembly_contigs_fa_53
   MetaNetX MNXR97893

9. 3-cis-2-trans-enoyl-CoA isomerase, EC 5.3.3.8
   Hexadecenoyl-CoA (n-C16:1CoA) <=> Trans-Hexadec-2-enoyl-CoA  (cytosol)
   Genes: bin2_SPAdes_re_assembly_contigs_fa_53
   MetaNetX MNXR96941

10. Acyl-CoA dehydrogenase (hexadecanoyl-CoA), EC 1.3.3.6, 1.3.8.7, 1.3.8.8, 1.3.8.9, 1.3.99.-, 1.3.99.3
   FAD + Palmitoyl-CoA (n-C16:0CoA) <=> FADH2 + Trans-Hexadec-2-enoyl-CoA  (cytosol)
   Genes: bin2_SPAdes_re_assembly_contigs_fa_36
   Rhea 30747, 30748; KEGG R01279; MetaNetX MNXR95301

11. 3-hydroxyacyl-CoA dehydratase (3-hydroxyhexadecanoyl-CoA), EC 4.2.1.17, 4.2.1.74
   (S)-3-Hydroxyhexadecanoyl-CoA <=> H2O + Trans-Hexadec-2-enoyl-CoA  (cytosol)
   Genes: bin2_SPAdes_re_assembly_contigs_fa_53
   Rhea 31163, 31164; KEGG R04738; MetaNetX MNXR97892

12. 3-ketoacyl-CoA thiolase
   3-Oxododecanoyl-CoA + CoA => Acetyl-CoA + Decanoyl-CoA (n-C10:0CoA)  (cytosol)

13. Acetyl-CoA C-acetyltransferase, EC 2.3.1.9
   2 Acetyl-CoA <=> Acetoacetyl-CoA + CoA  (cytosol)
   Rhea 21036, 21037; KEGG R00238; MetaNetX MNXR95194

14. 3-hydroxyacyl-CoA dehydrogenase (acetoacetyl-CoA), EC 1.1.1.35
   Acetoacetyl-CoA + H+ + NADH <=> (S)-3-Hydroxybutanoyl-CoA + NAD+  (cytosol)
   Genes: bin2_SPAdes_re_assembly_contigs_fa_53
   Rhea 30799, 30800; KEGG R01975; MetaNetX MNXR100541

15. 3-hydroxyacyl-CoA dehydrogenase (acetoacetyl-CoA), EC 1.1.1.35
   (S)-3-Hydroxybutanoyl-CoA + NAD+ => Acetoacetyl-CoA + H+ + NADH  (cytosol)
   Genes: bin2_SPAdes_re_assembly_contigs_fa_53
   Rhea 30799, 30800; KEGG R01975; MetaNetX MNXR100541

16. Acetyl-CoA C-acyltransferase (butanoyl-CoA) (r), EC 2.3.1.16, 2.3.1.9
   Acetyl-CoA + Butanoyl-CoA <=> 3-Oxohexanoyl-CoA + CoA  (cytosol)
   Rhea 31111, 31112; KEGG R01177; MetaNetX MNXR95196

17. 3-hydroxyacyl-CoA dehydrogenase (3-oxohexanoyl-CoA), EC 1.1.1.211, 1.1.1.35
   3-Oxohexanoyl-CoA + H+ + NADH <=> (S)-3-Hydroxyhexanoyl-CoA + NAD+  (cytosol)
   Genes: bin2_SPAdes_re_assembly_contigs_fa_53
   Rhea 31143, 31144; KEGG R04748; MetaNetX MNXR100543

18. 3-hydroxyacyl-CoA dehydratase (3-hydroxyhexanoyl-CoA), EC 4.2.1.17, 4.2.1.74
   (S)-3-Hydroxyhexanoyl-CoA <=> H2O + Trans-Hex-2-enoyl-CoA  (cytosol)
   Genes: bin2_SPAdes_re_assembly_contigs_fa_53
   Rhea 30547, 30548; KEGG R04749; MetaNetX MNXR97886

19. Acyl-CoA dehydrogenase (hexanoyl-CoA), EC 1.3.99.3
   FAD + Hexanoyl-CoA (n-C6:0CoA) <=> FADH2 + Trans-Hex-2-enoyl-CoA  (cytosol)
   Genes: bin2_SPAdes_re_assembly_contigs_fa_36
   MetaNetX MNXR95303

20. 3-hydroxyacyl-CoA dehydrogenase (3-oxohexanoyl-CoA), EC 1.1.1.211, 1.1.1.35
   (S)-3-Hydroxyhexanoyl-CoA + NAD+ => 3-Oxohexanoyl-CoA + H+ + NADH  (cytosol)
   Genes: bin2_SPAdes_re_assembly_contigs_fa_53
   Rhea 31143, 31144; KEGG R04748; MetaNetX MNXR100543

21. Acetyl-CoA C-acyltransferase (tetradecanoyl-CoA) (r), EC 2.3.1.155, 2.3.1.16, 2.3.1.9
   Acetyl-CoA + Tetradecanoyl-CoA (n-C14:0CoA) <=> 3-Oxohexadecanoyl-CoA + CoA  (cytosol)
   Rhea 18161, 18162; KEGG R03991; MetaNetX MNXR95203

22. 3-hydroxyacyl-CoA dehydrogenase (3-oxohexadecanoyl-CoA), EC 1.1.1.211, 1.1.1.35
   3-Oxohexadecanoyl-CoA + H+ + NADH <=> (S)-3-Hydroxyhexadecanoyl-CoA + NAD+  (cytosol)
   Genes: bin2_SPAdes_re_assembly_contigs_fa_53
   Rhea 31159, 31160; KEGG R04737; MetaNetX MNXR100548

23. 3-hydroxyacyl-CoA dehydrogenase (3-oxohexadecanoyl-CoA), EC 1.1.1.211, 1.1.1.35
   (S)-3-Hydroxyhexadecanoyl-CoA + NAD+ => 3-Oxohexadecanoyl-CoA + H+ + NADH  (cytosol)
   Genes: bin2_SPAdes_re_assembly_contigs_fa_53
   Rhea 31159, 31160; KEGG R04737; MetaNetX MNXR100548

24. Acetyl-CoA acyltransferase (hexadecanoyl-CoA), (r)
   3-Oxooctadecanoyl-CoA + CoA <=> Acetyl-CoA + Palmitoyl-CoA (n-C16:0CoA)  (cytosol)
   Rhea 35279, 35280; MetaNetX MNXR95204

25. Acetyl-CoA carboxylase, EC 6.4.1.2
   Acetyl-CoA + ATP + Bicarbonate => ADP + H+ + Malonyl CoA + Phosphate  (cytosol)
   Genes: bin2_SPAdes_re_assembly_contigs_fa_49
   Rhea 11308, 11309; KEGG R00742; MetaNetX MNXR95219

26. Acyl-CoA dehydrogenase (decanoyl-CoA), EC 1.3.99.3
   Decanoyl-CoA (n-C10:0CoA) + FAD <=> Trans-Dec-2-enoyl-CoA + FADH2  (cytosol)
   Genes: bin2_SPAdes_re_assembly_contigs_fa_36
   MetaNetX MNXR95298

27. 3-hydroxyacyl-CoA dehydratase (3-hydroxydecanoyl-CoA), EC 4.2.1.17, 4.2.1.74
   (S)-3-Hydroxydecanoyl-CoA <=> Trans-Dec-2-enoyl-CoA + H2O  (cytosol)
   Genes: bin2_SPAdes_re_assembly_contigs_fa_53
   Rhea 31191, 31192; KEGG R04744; MetaNetX MNXR97889

28. 3-ketoacyl-CoA thiolase
   3-Oxodecanoyl-CoA + CoA => Acetyl-CoA + Octanoyl-CoA (n-C8:0CoA)  (cytosol)

29. Acyl-CoA dehydrogenase (octanoyl-CoA), EC 1.3.3.6, 1.3.8.7, 1.3.8.8, 1.3.99.-, 1.3.99.3
   FAD + Octanoyl-CoA (n-C8:0CoA) <=> FADH2 + Trans-Oct-2-enoyl-CoA  (cytosol)
   Genes: bin2_SPAdes_re_assembly_contigs_fa_36
   Rhea 30943, 30944; KEGG R03777; MetaNetX MNXR95304

30. 3-hydroxyacyl-CoA dehydratase (3-hydroxyoctanoyl-CoA), EC 4.2.1.17, 4.2.1.74
   (S)-3-Hydroxyoctanoyl-CoA <=> H2O + Trans-Oct-2-enoyl-CoA  (cytosol)
   Genes: bin2_SPAdes_re_assembly_contigs_fa_53
   Rhea 31199, 31200; KEGG R04746; MetaNetX MNXR97888

31. 3-ketoacyl-CoA thiolase
   3-Oxooctanoyl-CoA + CoA => Acetyl-CoA + Hexanoyl-CoA (n-C6:0CoA)  (cytosol)

32. 3-ketoacyl-CoA thiolase
   3-Oxotetradecanoyl-CoA + CoA => Acetyl-CoA + Dodecanoyl-CoA (n-C12:0CoA)  (cytosol)

33. Acyl-CoA dehydrogenase (dodecanoyl-CoA), EC 1.3.3.6, 1.3.8.7, 1.3.8.8, 1.3.99.-, 1.3.99.3
   Dodecanoyl-CoA (n-C12:0CoA) + FAD <=> Trans-Dodec-2-enoyl-CoA + FADH2  (cytosol)
   Genes: bin2_SPAdes_re_assembly_contigs_fa_36
   Rhea 31039, 31040; KEGG R03857; MetaNetX MNXR95299

34. 3-hydroxyacyl-CoA dehydratase (3-hydroxydodecanoyl-CoA), EC 4.2.1.17, 4.2.1.74
   (S)-3-Hydroxydodecanoyl-CoA <=> Trans-Dodec-2-enoyl-CoA + H2O  (cytosol)
   Genes: bin2_SPAdes_re_assembly_contigs_fa_53
   Rhea 31075, 31076; KEGG R04170; MetaNetX MNXR97890

35. 3-hydroxyacyl-CoA dehydrogenase (3-oxooctanoyl-CoA), EC 1.1.1.211, 1.1.1.35
   3-Oxooctanoyl-CoA + H+ + NADH <=> (S)-3-Hydroxyoctanoyl-CoA + NAD+  (cytosol)
   Genes: bin2_SPAdes_re_assembly_contigs_fa_53
   Rhea 31195, 31196; KEGG R04745; MetaNetX MNXR100544

36. 3-hydroxyacyl-CoA dehydrogenase (3-oxooctanoyl-CoA), EC 1.1.1.211, 1.1.1.35
   (S)-3-Hydroxyoctanoyl-CoA + NAD+ => 3-Oxooctanoyl-CoA + H+ + NADH  (cytosol)
   Genes: bin2_SPAdes_re_assembly_contigs_fa_53
   Rhea 31195, 31196; KEGG R04745; MetaNetX MNXR100544

37. 3-hydroxyacyl-CoA dehydrogenase (3-oxodecanoyl-CoA), EC 1.1.1.211, 1.1.1.35
   3-Oxodecanoyl-CoA + H+ + NADH <=> (S)-3-Hydroxydecanoyl-CoA + NAD+  (cytosol)
   Genes: bin2_SPAdes_re_assembly_contigs_fa_53
   Rhea 31187, 31188; KEGG R04743; MetaNetX MNXR100545

38. 3-hydroxyacyl-CoA dehydrogenase (3-oxodecanoyl-CoA), EC 1.1.1.211, 1.1.1.35
   (S)-3-Hydroxydecanoyl-CoA + NAD+ => 3-Oxodecanoyl-CoA + H+ + NADH  (cytosol)
   Genes: bin2_SPAdes_re_assembly_contigs_fa_53
   Rhea 31187, 31188; KEGG R04743; MetaNetX MNXR100545

39. 3-hydroxyacyl-CoA dehydrogenase (3-oxododecanoyl-CoA), EC 1.1.1.211, 1.1.1.35
   3-Oxododecanoyl-CoA + H+ + NADH <=> (S)-3-Hydroxydodecanoyl-CoA + NAD+  (cytosol)
   Genes: bin2_SPAdes_re_assembly_contigs_fa_53
   Rhea 31179, 31180; KEGG R04741; MetaNetX MNXR100546

40. 3-hydroxyacyl-CoA dehydrogenase (3-oxododecanoyl-CoA), EC 1.1.1.211, 1.1.1.35
   (S)-3-Hydroxydodecanoyl-CoA + NAD+ => 3-Oxododecanoyl-CoA + H+ + NADH  (cytosol)
   Genes: bin2_SPAdes_re_assembly_contigs_fa_53
   Rhea 31179, 31180; KEGG R04741; MetaNetX MNXR100546

41. 3-hydroxyacyl-CoA dehydrogenase (3-oxotetradecanoyl-CoA), EC 1.1.1.211, 1.1.1.35
   3-Oxotetradecanoyl-CoA + H+ + NADH <=> (S)-3-Hydroxytetradecanoyl-CoA + NAD+  (cytosol)
   Genes: bin2_SPAdes_re_assembly_contigs_fa_53
   Rhea 31167, 31168; KEGG R04739; MetaNetX MNXR100547

42. 3-hydroxyacyl-CoA dehydrogenase (3-oxotetradecanoyl-CoA), EC 1.1.1.211, 1.1.1.35
   (S)-3-Hydroxytetradecanoyl-CoA + NAD+ => 3-Oxotetradecanoyl-CoA + H+ + NADH  (cytosol)
   Genes: bin2_SPAdes_re_assembly_contigs_fa_53
   Rhea 31167, 31168; KEGG R04739; MetaNetX MNXR100547

43. 3-hydroxyacyl-CoA dehydrogenase (3-oxooctadecanoyl-CoA), peroxisomal, EC 1.1.1.35
   3-Oxooctadecanoyl-CoA + H+ + NADH <=> (S)-3-Hydroxyoctadecanoyl-CoA + NAD+  (cytosol)
   Genes: bin2_SPAdes_re_assembly_contigs_fa_53
   MetaNetX MNXR100549

44. 3-hydroxyacyl-CoA dehydrogenase (3-oxooctadecanoyl-CoA), EC 1.1.1.35
   (S)-3-Hydroxyoctadecanoyl-CoA + NAD+ => 3-Oxooctadecanoyl-CoA + H+ + NADH  (cytosol)
   Genes: bin2_SPAdes_re_assembly_contigs_fa_53
   MetaNetX MNXR100549

Genes: bin2_SPAdes_re_assembly_contigs_fa_49, bin2_SPAdes_re_assembly_contigs_fa_36, bin2_SPAdes_re_assembly_contigs_fa_53

Subsystem: Membrane Lipid Metabolism